A KEGG organism pathway
Organism: Halohasta litchfieldiae (Prokaryotes > Archaea > Methanobacteriota > Halohasta)
The steps and any description are KEGG's general ones. This genome's genes are matched to them by orthology.
Only part of this genome's gene assignments is listed here. (part 5 of 5)

Further reactions:
* P1,P4-Bis(5'-adenosyl)tetraphosphate <=> ADP. ADP + ATP <=> Orthophosphate + P1,P4-Bis(5'-adenosyl)tetraphosphate (R00126, EC 2.7.7.53). Catalysed by ATP adenylyltransferase: halTADL_0754.
* ATP <=> 3',5'-Cyclic AMP. ATP <=> 3',5'-Cyclic AMP + Diphosphate (R00089, EC 4.6.1.1). Catalysed by adenylate cyclase, class 2: halTADL_3027.
* 3',5'-Cyclic AMP <=> AMP. 3',5'-Cyclic AMP + H2O <=> AMP (R00191, EC 3.1.4.53). Catalysed by 3',5'-cyclic-AMP phosphodiesterase: halTADL_2264, halTADL_2850.
* dATP <=> dADP. dATP + Pyruvate <=> dADP + Phosphoenolpyruvate (R01138, EC 2.7.1.40). Catalysed by pyruvate kinase: halTADL_0792, halTADL_3014.
* dADP <=> dAMP. ATP + dAMP <=> ADP + dADP (R01547, EC 2.7.4.3). Catalysed by adenylate kinase: halTADL_2929; adenylate kinase: halTADL_2535.
* dAMP <=> Deoxyadenosine. dAMP + H2O <=> Deoxyadenosine + Orthophosphate (R02088, EC 3.1.3.5). Catalysed by 5'/3'-nucleotidase: halTADL_0016, halTADL_2203.
* Cob(I)yrinate a,c diamide <=> Adenosyl cobyrinate a,c diamide. Cob(I)yrinate a,c diamide + ATP <=> Adenosyl cobyrinate a,c diamide + Triphosphate (R05220, EC 2.5.1.17). Catalysed by cob(I)alamin adenosyltransferase: halTADL_2490; cob(I)alamin adenosyltransferase: halTADL_1166.
* 1-(5'-Phosphoribosyl)-5-amino-4-imidazolecarboxamide <=> 5-Amino-4-imidazolecarboxyamide. 1-(5'-Phosphoribosyl)-5-amino-4-imidazolecarboxamide + Diphosphate <=> 5-Amino-4-imidazolecarboxyamide + 5-Phospho-alpha-D-ribose 1-diphosphate (R04378, EC 2.4.2.7). Catalysed by adenine phosphoribosyltransferase: halTADL_2952.
* Hypoxanthine <=> Adenine. Adenine + H2O <=> Hypoxanthine + Ammonia (R01244, EC 3.5.4.2). Catalysed by adenine deaminase: halTADL_2630.
* 2-Oxobutanoate <=> Propanoyl-CoA. 2 Oxidized ferredoxin + 2-Oxobutanoate + CoA <=> 2 Reduced ferredoxin + Propanoyl-CoA + CO2 + 2 H+ (R01199, EC 1.2.7.1). Catalysed by pyruvate ferredoxin oxidoreductase alpha subunit: halTADL_0382; pyruvate ferredoxin oxidoreductase beta subunit: halTADL_0383.
* D-Fructose <=> D-Fructose 6-phosphate. ATP + D-Fructose <=> ADP + D-Fructose 6-phosphate (R00760, EC 2.7.1.4). Catalysed by fructokinase: halTADL_1913.
* D-Fructose 1-phosphate <=> Glycerone phosphate. D-Fructose 1-phosphate <=> Glycerone phosphate + D-Glyceraldehyde (R02568, EC 4.1.2.13). Catalysed by fructose-bisphosphate aldolase, class II: halTADL_3223; fructose-bisphosphate aldolase, class I: halTADL_3234, halTADL_3293; fructose-bisphosphate aldolase / 2-amino-3,7-dideoxy-D-threo-hept-6-ulosonate synthase: halTADL_0575.
* D-Fructose 1-phosphate <=> D-Fructose 1,6-bisphosphate. ATP + D-Fructose 1-phosphate <=> ADP + D-Fructose 1,6-bisphosphate (R13203, EC 2.7.1.56). Catalysed by 1-phosphofructokinase: halTADL_1005, halTADL_3285.
* D-Fructose <=> D-Fructose 1-phosphate. Protein N(pi)-phospho-L-histidine + D-Fructose <=> Protein histidine + D-Fructose 1-phosphate (R03232, EC 2.7.1.202). Catalysed by fructose PTS system EIIA component: halTADL_1007, halTADL_3289; fructose PTS system EIIB component: halTADL_1010, halTADL_3292; fructose PTS system EIIBC or EIIC component: halTADL_1006, halTADL_3288.
* beta-D-Glucose <=> beta-D-Glucose 6-phosphate. ATP + beta-D-Glucose <=> ADP + beta-D-Glucose 6-phosphate (R01600, EC 2.7.1.2). Catalysed by glucokinase: halTADL_2315.
* alpha-D-Glucose <=> Dextrin. Dextrin + H2O <=> D-Glucose + Dextrin (R01791, EC 3.2.1.10). Catalysed by oligo-1,6-glucosidase: halTADL_2973.
* CMP <=> Cytidine. CMP + H2O <=> Cytidine + Orthophosphate (R00511, EC 3.1.3.5). Catalysed by 5'/3'-nucleotidase: halTADL_0016, halTADL_2203.
* Cytidine <=> Uridine. Cytidine + H2O <=> Uridine + Ammonia (R01878, EC 3.5.4.5). Catalysed by cytidine deaminase: halTADL_0459.
* CDP <=> CMP. ATP + CMP <=> ADP + CDP (R00512, EC 2.7.4.25). Catalysed by CMP/dCMP kinase: halTADL_0914, halTADL_2798.
* dCTP <=> dUTP. dCTP + H2O <=> dUTP + Ammonia (R02325, EC 3.5.4.13). Catalysed by dCTP deaminase: halTADL_1103.
* dUDP <=> dUMP. ATP + dUMP <=> ADP + dUDP (R02098, EC 2.7.4.9). Catalysed by dTMP kinase: halTADL_3058.
* L-Serine <=> 5,10-Methylenetetrahydromethanopterin. L-Serine + 5,6,7,8-Tetrahydromethanopterin <=> 5,10-Methylenetetrahydromethanopterin + Glycine + H2O (R09099, EC 2.1.2.1). Catalysed by glycine hydroxymethyltransferase: halTADL_3114.
* Protoporphyrin <=> Magnesium protoporphyrin. ATP + Protoporphyrin + Magnesium cation + H2O <=> ADP + Orthophosphate + Magnesium protoporphyrin + 2 H+ (R03877, EC 6.6.1.1). Catalysed by magnesium chelatase subunit D: halTADL_0390.
* Heme <=> Heme O. Heme + H2O + trans,trans-Farnesyl diphosphate <=> Heme O + Diphosphate (R07411, EC 2.5.1.141). Catalysed by heme o synthase: halTADL_1061.
* Heme O <=> Heme A. Heme O + H2O + 2 Acceptor <=> Heme A + 2 Reduced acceptor (R07412, EC 1.17.99.9). Catalysed by heme a synthase: halTADL_0350.
* Hydroxyproline <=> L-1-Pyrroline-3-hydroxy-5-carboxylate. Hydroxyproline + NAD+ <=> L-1-Pyrroline-3-hydroxy-5-carboxylate + NADH + H+ (R03291, EC 1.5.1.2). Catalysed by pyrroline-5-carboxylate reductase: halTADL_2360.
* Hydroxyproline <=> L-1-Pyrroline-3-hydroxy-5-carboxylate. Hydroxyproline + NADP+ <=> L-1-Pyrroline-3-hydroxy-5-carboxylate + NADPH + H+ (R03293, EC 1.5.1.2). Catalysed by pyrroline-5-carboxylate reductase: halTADL_2360.
* alpha-D-Ribose 1-phosphate <=> D-Ribose 5-phosphate (R01057, EC 5.4.2.2, 5.4.2.7). Catalysed by phosphomannomutase / phosphoglucomutase: halTADL_2142; phosphopentomutase: halTADL_3210.
* UMP <=> Uridine. UMP + H2O <=> Uridine + Orthophosphate (R00963, EC 3.1.3.5). Catalysed by 5'/3'-nucleotidase: halTADL_0016, halTADL_2203.
* UMP <=> Uracil. UMP + Diphosphate <=> Uracil + 5-Phospho-alpha-D-ribose 1-diphosphate (R00966, EC 2.4.2.9). Catalysed by uracil phosphoribosyltransferase: halTADL_1793.
* Riboflavin <=> FMN. CTP + Riboflavin <=> CDP + FMN (R08574, EC 2.7.1.161). Catalysed by riboflavin kinase, archaea type: halTADL_1959.
* Thiamin diphosphate <=> Thiamin triphosphate. Thiamin diphosphate + ADP <=> Thiamin triphosphate + AMP (R11319, EC 2.7.4.3). Catalysed by adenylate kinase: halTADL_2929.
* Inositol 1-phosphate <=> myo-Inositol. Inositol 1-phosphate + H2O <=> myo-Inositol + Orthophosphate (R01185, EC 3.1.3.25). Catalysed by myo-inositol-1(or 4)-monophosphatase: halTADL_0879, halTADL_3201.
* Links Ubiquinol and Ubiquinone. 2 Ubiquinol + Oxygen + 4 H+ <=> 2 Ubiquinone + 2 H2O + 4 H+ (R11325, EC 7.1.1.7). Catalysed by cytochrome bd ubiquinol oxidase subunit I: halTADL_2872; cytochrome bd ubiquinol oxidase subunit II: halTADL_2873.
* Sucrose <=> D-Glucose + D-Fructose. Sucrose + H2O <=> D-Fructose + D-Glucose (R00801, EC 3.2.1.10). Catalysed by oligo-1,6-glucosidase: halTADL_2973.
* D-Glucose <=> Sucrose. D-Glucose + Levan <=> Sucrose + Levan (R05140, EC 2.4.1.10). Catalysed by levansucrase: halTADL_1914.
* UDP-glucose <=> alpha,alpha'-Trehalose 6-phosphate. UDP-glucose + alpha-D-Glucose 6-phosphate <=> UDP + alpha,alpha'-Trehalose 6-phosphate (R02737, EC 2.4.1.15). Catalysed by trehalose 6-phosphate synthase/phosphatase: halTADL_0736.
* alpha,alpha'-Trehalose 6-phosphate <=> alpha,alpha-Trehalose. alpha,alpha'-Trehalose 6-phosphate + H2O <=> alpha,alpha-Trehalose + Orthophosphate (R02778, EC 3.1.3.12). Catalysed by trehalose 6-phosphate phosphatase: halTADL_0735; trehalose 6-phosphate synthase/phosphatase: halTADL_0736.
* D-Glucuronolactone <=> D-Glucarate. D-Glucuronolactone + NAD+ + 2 H2O <=> D-Glucarate + NADH + H+ (R02957, EC 1.2.1.3). Catalysed by aldehyde dehydrogenase (NAD+): halTADL_2368, halTADL_2450.
* 5-Dehydro-4-deoxy-D-glucarate <=> 2-Hydroxy-3-oxopropanoate. 5-Dehydro-4-deoxy-D-glucarate <=> Pyruvate + 2-Hydroxy-3-oxopropanoate (R02754, EC 4.1.2.20). Catalysed by 2-dehydro-3-deoxyglucarate aldolase: halTADL_0089.
* Adenosyl cobyrinate hexaamide <=> Adenosyl cobinamide. Adenosyl cobyrinate hexaamide + (R)-1-Aminopropan-2-ol <=> Adenosyl cobinamide + H2O (R05226, EC 3.5.1.90). Catalysed by adenosylcobinamide hydrolase: halTADL_2184.
* Indole-3-acetaldehyde <=> Indole-3-acetate. Indole-3-acetaldehyde + NAD+ + H2O <=> Indole-3-acetate + NADH + H+ (R02678, EC 1.2.1.3). Catalysed by aldehyde dehydrogenase (NAD+): halTADL_2368, halTADL_2450.
* 3-Hydroxyanthranilate <=> Cinnavalininate. 2 3-Hydroxyanthranilate + 4 Oxygen <=> Cinnavalininate + 2 Superoxide + 2 Hydrogen peroxide + 2 H+ (R02670, EC 1.11.1.21). Catalysed by catalase-peroxidase: halTADL_0417.
* Nicotinate D-ribonucleotide <=> Nicotinate. Nicotinate D-ribonucleotide + Diphosphate + ADP + Orthophosphate <=> Nicotinate + 5-Phospho-alpha-D-ribose 1-diphosphate + ATP + H2O + H+ (R01724, EC 6.3.4.21). Catalysed by nicotinate phosphoribosyltransferase: halTADL_0305.
* Nicotinate D-ribonucleotide <=> Nicotinate D-ribonucleoside. Nicotinate D-ribonucleotide + H2O <=> Nicotinate D-ribonucleoside + Orthophosphate (R03346, EC 3.1.3.5). Catalysed by 5'/3'-nucleotidase: halTADL_0016, halTADL_2203.
* NAD+ <=> NADP+. ATP + NAD+ <=> ADP + NADP+ (R00104, EC 2.7.1.23). Catalysed by NAD+ kinase: halTADL_0951, halTADL_0989.
* dGDP <=> dGTP. dGTP + Pyruvate <=> dGDP + Phosphoenolpyruvate (R01858, EC 2.7.1.40). Catalysed by pyruvate kinase: halTADL_0792, halTADL_3014.
* dCDP <=> dCMP. ATP + dCMP <=> ADP + dCDP (R01665, EC 2.7.4.25). Catalysed by CMP/dCMP kinase: halTADL_0914, halTADL_2798.
* L-Alanine <=> Pyruvate. L-Alanine + NAD+ + H2O <=> Pyruvate + Ammonia + NADH + H+ (R00396, EC 1.4.1.1). Catalysed by alanine dehydrogenase: halTADL_1927.
* 2,3-Dihydroxytoluene <=> 2-Hydroxy-6-keto-2,4-heptadienoate. 2,3-Dihydroxytoluene + Oxygen <=> 2-Hydroxy-6-keto-2,4-heptadienoate (R04089, EC 1.13.11.2). Catalysed by catechol 2,3-dioxygenase: halTADL_0548.
* Indole <=> L-Tryptophan. L-Serine + Indole <=> L-Tryptophan + H2O (R00674, EC 4.2.1.20). Catalysed by tryptophan synthase alpha chain: halTADL_0576; tryptophan synthase beta chain: halTADL_0577.
* D-Glucono-1,5-lactone <=> D-Glucose. D-Glucose + Quinone <=> D-Glucono-1,5-lactone + Hydroquinone (R00305, EC 1.1.5.9). Catalysed by glucose dehydrogenase: halTADL_1782.
* O-Phospho-L-serine <=> L-Cysteine. O-Phospho-L-serine + Hydrogen sulfide <=> L-Cysteine + Orthophosphate (R07274, EC 2.5.1.47). Catalysed by cysteine synthase: halTADL_1755.
* Thiamine <=> 5-(2-Hydroxyethyl)-4-methylthiazole + 4-Amino-5-hydroxymethyl-2-methylpyrimidine. Thiamine + H2O <=> 4-Amino-5-hydroxymethyl-2-methylpyrimidine + 5-(2-Hydroxyethyl)-4-methylthiazole + H+ (R02133, EC 3.5.99.2). Catalysed by thiaminase (transcriptional activator TenA): halTADL_0737, halTADL_0738.
* 4-Amino-5-aminomethyl-2-methylpyrimidine <=> 4-Amino-5-hydroxymethyl-2-methylpyrimidine. 4-Amino-5-aminomethyl-2-methylpyrimidine + H2O <=> 4-Amino-5-hydroxymethyl-2-methylpyrimidine + Ammonia (R09993, EC 3.5.99.2). Catalysed by thiaminase (transcriptional activator TenA): halTADL_0737, halTADL_0738.
* Thymidine <=> dTMP. dTMP + H2O <=> Thymidine + Orthophosphate (R01569, EC 3.1.3.5). Catalysed by 5'/3'-nucleotidase: halTADL_0016, halTADL_2203.
* 3-Oxopimeloyl-CoA <=> Glutaryl-CoA. 3-Oxopimeloyl-CoA + CoA <=> Glutaryl-CoA + Acetyl-CoA (R05586, EC 2.3.1.16). Catalysed by acetyl-CoA acyltransferase: halTADL_3329.
* Biotin <=> Biotinyl-5'-AMP. ATP + Biotin <=> Diphosphate + Biotinyl-5'-AMP (R01074, EC 6.3.4.15). Catalysed by BirA family transcriptional regulator, biotin operon repressor / biotin---[acetyl-CoA-carboxylase] ligase: halTADL_0703.
* Biotinyl-5'-AMP <=> Holo-[carboxylase]. Biotinyl-5'-AMP + Apo-[carboxylase] <=> AMP + Holo-[carboxylase] (R05145, EC 6.3.4.15). Catalysed by BirA family transcriptional regulator, biotin operon repressor / biotin---[acetyl-CoA-carboxylase] ligase: halTADL_0703.
* Urea <=> HCO3-. Urea + 2 H2O <=> HCO3- + 2 Ammonia (R13420, EC 3.5.1.5). Catalysed by urease subunit alpha: halTADL_0635; urease subunit beta: halTADL_0634; urease subunit gamma: halTADL_0636.
* HCO3- <=> CO2. HCO3- + H+ <=> CO2 + H2O (R10092, EC 4.2.1.1). Catalysed by carbonic anhydrase: halTADL_2162, halTADL_2592.
* Starch <=> Dextrin. Starch <=> Dextrin + Maltose (R02112, EC 3.2.1.133). Catalysed by cyclomaltodextrinase / maltogenic alpha-amylase / neopullulanase: halTADL_0142, halTADL_1688.
* Cyclomaltodextrin <=> Maltodextrin. Cyclomaltodextrin + H2O <=> Maltodextrin (R03122, EC 3.2.1.54). Catalysed by cyclomaltodextrinase / maltogenic alpha-amylase / neopullulanase: halTADL_0142, halTADL_1688.
* Maltodextrin <=> Maltose. Maltodextrin + H2O <=> Maltose (R11262, EC 3.2.1.133). Catalysed by cyclomaltodextrinase / maltogenic alpha-amylase / neopullulanase: halTADL_0142, halTADL_1688.
* Maltose <=> D-Glucose. Amylose + n D-Glucose <=> n Maltose (R05196, EC 2.4.1.25). Catalysed by 4-alpha-glucanotransferase: halTADL_2529.
* S-Adenosyl-L-homocysteine <=> S-Inosyl-L-homocysteine. S-Adenosyl-L-homocysteine + H2O <=> S-Inosyl-L-homocysteine + Ammonia (R00193, EC 3.5.4.28). Catalysed by 5-methylthioadenosine/S-adenosylhomocysteine deaminase: halTADL_1727, halTADL_2618, halTADL_2619, halTADL_2628.
* 4a-Hydroxytetrahydrobiopterin <=> Dihydrobiopterin. 4a-Hydroxytetrahydrobiopterin <=> Dihydrobiopterin + H2O (R04734, EC 4.2.1.96). Catalysed by 4a-hydroxytetrahydrobiopterin dehydratase: halTADL_0261, halTADL_3321.
* Tetrahydrobiopterin <=> 7,8-Dihydrobiopterin. Tetrahydrobiopterin + NADP+ <=> 7,8-Dihydrobiopterin + NADPH + H+ (R11765, EC 1.5.1.3). Catalysed by dihydrofolate reductase: halTADL_2126, halTADL_2683.
* Formaldehyde <=> Formate. Formaldehyde + NAD+ + H2O <=> Formate + NADH + H+ (R00604, EC 1.2.1.46). Catalysed by glutathione-independent formaldehyde dehydrogenase: halTADL_2237.
* Molybdoenzyme molybdenum cofactor <=> Guanylyl molybdenum cofactor. Molybdoenzyme molybdenum cofactor + GTP <=> Guanylyl molybdenum cofactor + Diphosphate (R11581, EC 2.7.7.77). Catalysed by molybdenum cofactor guanylyltransferase: halTADL_3344.
* Molybdoenzyme molybdenum cofactor <=> Cytidylyl molybdenum cofactor. Molybdoenzyme molybdenum cofactor + CTP <=> Cytidylyl molybdenum cofactor + Diphosphate (R11582, EC 2.7.7.76). Catalysed by molybdenum cofactor cytidylyltransferase: halTADL_2640.
* gamma-L-Glutamyl-L-cysteine <=> Bis-gamma-glutamylcystine. 2 gamma-L-Glutamyl-L-cysteine + NADP+ <=> Bis-gamma-glutamylcystine + NADPH + H+ (R02742, EC 1.8.1.13). Catalysed by bis-gamma-glutamylcystine reductase: halTADL_2087.
* Propanoate <=> Propanoyl-CoA. ATP + Propanoate + CoA <=> ADP + Orthophosphate + Propanoyl-CoA (R00920, EC 6.2.1.13). Catalysed by acetate---CoA ligase (ADP-forming): halTADL_2790.
* Propanoate <=> Propanoyl-CoA. ATP + Propanoate + CoA <=> AMP + Diphosphate + Propanoyl-CoA (R00925, EC 6.2.1.1). Catalysed by acetyl-CoA synthetase: halTADL_0455, halTADL_1017, halTADL_2924.
* myo-Inositol 4-phosphate <=> myo-Inositol. myo-Inositol 4-phosphate + H2O <=> myo-Inositol + Orthophosphate (R01186, EC 3.1.3.25). Catalysed by myo-inositol-1(or 4)-monophosphatase: halTADL_0879, halTADL_3201.
* Glycerone <=> Glycerone phosphate. Phosphoenolpyruvate + Glycerone <=> Pyruvate + Glycerone phosphate (R01012, EC 2.7.1.121). Catalysed by phosphoenolpyruvate---glycerone phosphotransferase subunit DhaK: halTADL_2260; phosphoenolpyruvate---glycerone phosphotransferase subunit DhaL: halTADL_2259; phosphoenolpyruvate---glycerone phosphotransferase subunit DhaM: halTADL_2258.
* 4-Aminobutyraldehyde <=> 4-Aminobutanoate. 4-Aminobutyraldehyde + NADP+ + H2O <=> 4-Aminobutanoate + NADPH + H+ (R01986, EC 1.2.1.3). Catalysed by aldehyde dehydrogenase (NAD+): halTADL_2368, halTADL_2450.
* 4-Aminobutyraldehyde <=> 4-Aminobutanoate. 4-Aminobutyraldehyde + NAD+ + H2O <=> 4-Aminobutanoate + NADH + H+ (R02549, EC 1.2.1.3). Catalysed by aldehyde dehydrogenase (NAD+): halTADL_2368, halTADL_2450.
* 3,4-Dihydroxymandelaldehyde <=> 3,4-Dihydroxyphenylethyleneglycol. 3,4-Dihydroxyphenylethyleneglycol + NAD+ <=> 3,4-Dihydroxymandelaldehyde + NADH + H+ (R04880, EC 1.1.1.1). Catalysed by alcohol dehydrogenase, propanol-preferring: halTADL_2369.
* Creatinine <=> Creatine. Creatinine + H2O <=> Creatine (R01884, EC 3.5.2.10). Catalysed by creatinine amidohydrolase: halTADL_0295, halTADL_0432.
* N-Methylhydantoin <=> N-Carbamoylsarcosine. ATP + N-Methylhydantoin + 2 H2O <=> ADP + Orthophosphate + N-Carbamoylsarcosine (R03187, EC 3.5.2.14). Catalysed by N-methylhydantoinase A: halTADL_3104; N-methylhydantoinase B: halTADL_3105.
* sn-Glycerol 3-phosphate <=> Glycerol. ATP + Glycerol <=> ADP + sn-Glycerol 3-phosphate (R00847, EC 2.7.1.30). Catalysed by glycerol kinase: halTADL_0681, halTADL_0975, halTADL_2249.
* sn-Glycerol 3-phosphate <=> Glycerone phosphate. sn-Glycerol 3-phosphate + FAD <=> Glycerone phosphate + FADH2 (R00848, EC 1.1.5.3). Catalysed by glycerol-3-phosphate dehydrogenase: halTADL_2244, halTADL_2248, halTADL_2662; glycerol-3-phosphate dehydrogenase subunit B: halTADL_2247, halTADL_2663.
* CDP-diacylglycerol <=> Phosphatidylglycerophosphate. CDP-diacylglycerol + sn-Glycerol 3-phosphate <=> CMP + Phosphatidylglycerophosphate (R01801, EC 2.7.8.5). Catalysed by CDP-diacylglycerol---glycerol-3-phosphate 3-phosphatidyltransferase: halTADL_2948.
* D-Glucose 6-phosphate <=> D-Glucose. ATP + D-Glucose <=> ADP + D-Glucose 6-phosphate (R00299, EC 2.7.1.2). Catalysed by glucokinase: halTADL_2315.
* D-Glucose 6-phosphate <=> D-Fructose 6-phosphate (R00771, EC 5.3.1.9). Catalysed by glucose-6-phosphate isomerase: halTADL_0801.
* L-Fuculose 1-phosphate <=> Glycerone phosphate. L-Fuculose 1-phosphate <=> Glycerone phosphate + (S)-Lactaldehyde (R02262, EC 4.1.2.17). Catalysed by L-fuculose-phosphate aldolase: halTADL_2669.
* L-Asparagine <=> L-Aspartate. ATP + L-Aspartate + L-Glutamine + H2O <=> AMP + Diphosphate + L-Asparagine + L-Glutamate (R00578, EC 6.3.5.4). Catalysed by asparagine synthase (glutamine-hydrolysing): halTADL_2723.
* ITP <=> IMP. ITP + H2O <=> IMP + Diphosphate (R00720, EC 3.6.1.66). Catalysed by XTP/dITP diphosphohydrolase: halTADL_3261.
* ITP <=> IDP. ATP + IDP <=> ADP + ITP (R00722, EC 2.7.4.6). Catalysed by nucleoside-diphosphate kinase: halTADL_0169, halTADL_1108.
* Ethanol <=> Acetaldehyde. Ethanol + NAD+ <=> Acetaldehyde + NADH + H+ (R00754, EC 1.1.1.1). Catalysed by alcohol dehydrogenase, propanol-preferring: halTADL_2369.
* D-Sorbitol <=> D-Fructose. D-Sorbitol + NAD+ <=> D-Fructose + NADH + H+ (R00875, EC 1.1.1.14). Catalysed by L-iditol 2-dehydrogenase: halTADL_0692.
* ADP-ribose <=> D-Ribose 5-phosphate. ADP-ribose + H2O <=> AMP + D-Ribose 5-phosphate (R01054, EC 3.6.1.13, 3.6.1.-). Catalysed by ADP-ribose diphosphatase: halTADL_1137, halTADL_2550.
* O-Acetyl-L-homoserine <=> L-Homocysteine. O-Acetyl-L-homoserine + Hydrogen sulfide <=> L-Homocysteine + Acetate (R01287, EC 2.5.1.49). Catalysed by O-acetylhomoserine (thiol)-lyase: halTADL_1888, halTADL_1890.
* Cob(I)alamin <=> Cobamide coenzyme. ATP + Cob(I)alamin <=> Triphosphate + Cobamide coenzyme (R01492, EC 2.5.1.17). Catalysed by cob(I)alamin adenosyltransferase: halTADL_2490; cob(I)alamin adenosyltransferase: halTADL_1166.
* Deoxycytidine <=> dCMP. dCMP + H2O <=> Deoxycytidine + Orthophosphate (R01664, EC 3.1.3.5). Catalysed by 5'/3'-nucleotidase: halTADL_0016, halTADL_2203.
* Pyridoxal <=> Pyridoxine. Pyridoxine + NADP+ <=> Pyridoxal + NADPH + H+ (R01708, EC 1.1.1.65). Catalysed by pyridoxine 4-dehydrogenase: halTADL_0521.
* (R)-S-Lactoylglutathione <=> (R)-Lactate. (R)-S-Lactoylglutathione + H2O <=> Glutathione + (R)-Lactate (R01736, EC 3.1.2.6). Catalysed by hydroxyacylglutathione hydrolase: halTADL_2079.
* O-Acetyl-L-homoserine <=> L-Homoserine. Acetyl-CoA + L-Homoserine <=> CoA + O-Acetyl-L-homoserine (R01776, EC 2.3.1.31). Catalysed by homoserine O-acetyltransferase/O-succinyltransferase: halTADL_1889.
* O-Acetyl-L-homoserine <=> L-Homocysteine. O-Acetyl-L-homoserine + Thiosulfate + Thioredoxin + H+ <=> L-Homocysteine + Sulfite + Thioredoxin disulfide + Acetate (R02026). Catalysed by O-acetylhomoserine (thiol)-lyase: halTADL_1888, halTADL_1890.
* Imidazole-4-acetaldehyde <=> Imidazole-4-acetate. Imidazole-4-acetaldehyde + NAD+ + H2O <=> Imidazole-4-acetate + NADH + H+ (R04065, EC 1.2.1.3). Catalysed by aldehyde dehydrogenase (NAD+): halTADL_2368, halTADL_2450.
* Nicotinamide-beta-riboside <=> Nicotinamide D-ribonucleotide. Nicotinamide D-ribonucleotide + H2O <=> Nicotinamide-beta-riboside + Orthophosphate (R02323, EC 3.1.3.5). Catalysed by 5'/3'-nucleotidase: halTADL_0016, halTADL_2203.
* Nicotinamide D-ribonucleotide <=> NAD+. ATP + Nicotinamide D-ribonucleotide <=> Diphosphate + NAD+ (R00137, EC 2.7.7.1). Catalysed by nicotinamide-nucleotide adenylyltransferase: halTADL_0583.
* Nicotinamide D-ribonucleotide <=> Nicotinate D-ribonucleotide. Nicotinamide D-ribonucleotide + H2O <=> Nicotinate D-ribonucleotide + Ammonia (R02322, EC 3.5.1.42). Catalysed by nicotinamide-nucleotide amidase: halTADL_0039.
* Deoxycytidine <=> Deoxyuridine. Deoxycytidine + H2O <=> Deoxyuridine + Ammonia (R02485, EC 3.5.4.5). Catalysed by cytidine deaminase: halTADL_0459.
* Deoxyuridine <=> dUMP. dUMP + H2O <=> Deoxyuridine + Orthophosphate (R02102, EC 3.1.3.5). Catalysed by 5'/3'-nucleotidase: halTADL_0016, halTADL_2203.
* Deoxyuridine <=> Uracil. Deoxyuridine + Orthophosphate <=> Uracil + 2-Deoxy-D-ribose 1-phosphate (R02484, EC 2.4.2.3). Catalysed by uridine phosphorylase: halTADL_0460.
* (R)-S-Lactoylglutathione <=> Methylglyoxal. (R)-S-Lactoylglutathione <=> Glutathione + Methylglyoxal (R02530, EC 4.4.1.5). Catalysed by lactoylglutathione lyase: halTADL_1040.
* beta-D-Fructose 6-phosphate <=> alpha-D-Glucose 6-phosphate. alpha-D-Glucose 6-phosphate <=> beta-D-Fructose 6-phosphate (R02740, EC 5.3.1.9). Catalysed by glucose-6-phosphate isomerase: halTADL_0801.
* 2-Deoxy-D-ribose 1-phosphate <=> 2-Deoxy-D-ribose 5-phosphate (R02749, EC 5.4.2.7). Catalysed by phosphopentomutase: halTADL_3210.
* 2-Deoxy-D-ribose 5-phosphate <=> D-Glyceraldehyde 3-phosphate. 2-Deoxy-D-ribose 5-phosphate <=> D-Glyceraldehyde 3-phosphate + Acetaldehyde (R01066, EC 4.1.2.4). Catalysed by deoxyribose-phosphate aldolase: halTADL_2502.
* 3-Oxoacyl-[acyl-carrier protein] <=> (3R)-3-Hydroxyacyl-[acyl-carrier protein]. (3R)-3-Hydroxyacyl-[acyl-carrier protein] + NADP+ <=> 3-Oxoacyl-[acyl-carrier protein] + NADPH + H+ (R02767, EC 1.1.1.100). Catalysed by 3-oxoacyl-[acyl-carrier protein] reductase: halTADL_0693, halTADL_0778.
* XTP <=> Xanthosine 5'-phosphate. XTP + H2O <=> Xanthosine 5'-phosphate + Diphosphate (R02720, EC 3.6.1.66). Catalysed by XTP/dITP diphosphohydrolase: halTADL_3261.
* 4-Trimethylammoniobutanal <=> 4-Trimethylammoniobutanoate. 4-Trimethylammoniobutanal + NAD+ + H2O <=> 4-Trimethylammoniobutanoate + NADH + H+ (R03283, EC 1.2.1.3). Catalysed by aldehyde dehydrogenase (NAD+): halTADL_2368, halTADL_2450.
* 3'-AMP <=> Adenosine. 3'-AMP + H2O <=> Adenosine + Orthophosphate (R01562, EC 3.1.3.6). Catalysed by 5'/3'-nucleotidase: halTADL_0016, halTADL_2203.
* 3'-UMP <=> Uridine. 3'-UMP + H2O <=> Uridine + Orthophosphate (R01877, EC 3.1.3.6). Catalysed by 5'/3'-nucleotidase: halTADL_0016, halTADL_2203.
* Carbamate <=> Carbamoyl phosphate. ATP + Carbamate <=> ADP + Carbamoyl phosphate (R01395, EC 6.3.5.5). Catalysed by carbamoyl-phosphate synthase large subunit: halTADL_0988; carbamoyl-phosphate synthase small subunit: halTADL_0832.
* L-Selenocysteine <=> L-Alanine + Hydrogen selenide. L-Selenocysteine + Reduced acceptor <=> Hydrogen selenide + L-Alanine + Acceptor (R03599, EC 4.4.1.16). Catalysed by cysteine desulfurase / selenocysteine lyase: halTADL_2130, halTADL_2866.
* Glutaminyl-tRNA <=> L-Glutamyl-tRNA(Gln). Glutaminyl-tRNA + L-Glutamate + Orthophosphate + ADP <=> L-Glutamyl-tRNA(Gln) + L-Glutamine + ATP + H2O (R03905, EC 6.3.5.7). Catalysed by aspartyl-tRNA(Asn)/glutamyl-tRNA(Gln) amidotransferase subunit A: halTADL_2714; aspartyl-tRNA(Asn)/glutamyl-tRNA(Gln) amidotransferase subunit B: halTADL_1078; aspartyl-tRNA(Asn)/glutamyl-tRNA(Gln) amidotransferase subunit C: halTADL_2715; glutamyl-tRNA(Gln) amidotransferase subunit E: halTADL_0163; glutamyl-tRNA(Gln) amidotransferase subunit D: halTADL_0333.
* 3'-CMP <=> Cytidine. 3'-CMP + H2O <=> Cytidine + Orthophosphate (R02370, EC 3.1.3.6). Catalysed by 5'/3'-nucleotidase: halTADL_0016, halTADL_2203.
* 5-Hydroxyindoleacetaldehyde <=> 5-Hydroxyindoleacetate. 5-Hydroxyindoleacetaldehyde + NAD+ + H2O <=> 5-Hydroxyindoleacetate + H+ + NADH (R04903, EC 1.2.1.3). Catalysed by aldehyde dehydrogenase (NAD+): halTADL_2368, halTADL_2450.
* Selenohomocysteine <=> L-Selenomethionine. Selenohomocysteine + 5-Methyltetrahydropteroyltri-L-glutamate <=> L-Selenomethionine + Tetrahydropteroyltri-L-glutamate (R09365, EC 2.1.1.14). Catalysed by 5-methyltetrahydropteroyltriglutamate--homocysteine methyltransferase: halTADL_0178, halTADL_0179.
* L-Selenomethionine <=> Selenomethionyl-tRNA(Met). ATP + L-Selenomethionine + tRNA(Met) <=> AMP + Diphosphate + Selenomethionyl-tRNA(Met) (R04773, EC 6.1.1.10). Catalysed by methionyl-tRNA synthetase: halTADL_3069.
* Guanosine 3'-phosphate <=> Guanosine. Guanosine 3'-phosphate + H2O <=> Guanosine + Orthophosphate (R02148, EC 3.1.3.6). Catalysed by 5'/3'-nucleotidase: halTADL_0016, halTADL_2203.
* trans-3-Chloroacrylic acid <=> trans-3-Chloroallyl aldehyde. trans-3-Chloroallyl aldehyde + H2O <=> trans-3-Chloroacrylic acid + 2 H+ (R05237, EC 1.2.1.3). Catalysed by aldehyde dehydrogenase (NAD+): halTADL_2368, halTADL_2450.
* trans-3-Chloroallyl aldehyde <=> trans-3-Chloro-2-propene-1-ol. trans-3-Chloro-2-propene-1-ol + NAD+ <=> trans-3-Chloroallyl aldehyde + NADH + H+ (R05233, EC 1.1.1.1). Catalysed by alcohol dehydrogenase, propanol-preferring: halTADL_2369.
* cis-3-Chloroacrylic acid <=> cis-3-Chloroallyl aldehyde. cis-3-Chloroallyl aldehyde + H2O <=> cis-3-Chloroacrylic acid + 2 H+ (R05238, EC 1.2.1.3). Catalysed by aldehyde dehydrogenase (NAD+): halTADL_2368, halTADL_2450.
* cis-3-Chloroallyl aldehyde <=> cis-3-Chloro-2-propene-1-ol. cis-3-Chloro-2-propene-1-ol + NAD+ <=> cis-3-Chloroallyl aldehyde + NADH + H+ (R05234, EC 1.1.1.1). Catalysed by alcohol dehydrogenase, propanol-preferring: halTADL_2369.
* Chloroacetic acid <=> Chloroacetaldehyde. Chloroacetaldehyde + NAD+ + H2O <=> Chloroacetic acid + NADH + H+ (R05286, EC 1.2.1.3). Catalysed by aldehyde dehydrogenase (NAD+): halTADL_2368, halTADL_2450.
* Chloroacetic acid <=> Glycolate. Chloroacetic acid + H2O <=> Glycolate + Hydrochloric acid (R05287, EC 3.8.1.2). Catalysed by 2-haloacid dehalogenase: halTADL_2596.
* 4-Chlorocatechol <=> 5-Chloro-2-hydroxymuconic semialdehyde. 4-Chlorocatechol + Oxygen <=> 5-Chloro-2-hydroxymuconic semialdehyde (R05406, EC 1.13.11.2). Catalysed by catechol 2,3-dioxygenase: halTADL_0548.
* Cobalt-precorrin 3 <=> Cobalt-precorrin 4. Cobalt-precorrin 3 + S-Adenosyl-L-methionine <=> Cobalt-precorrin 4 + S-Adenosyl-L-homocysteine (R05809, EC 2.1.1.131). Catalysed by precorrin-3B C17-methyltransferase / cobalt-factor III methyltransferase: halTADL_3155, halTADL_3156.
* (R)-Lipoate <=> Lipoyl-AMP. ATP + (R)-Lipoate <=> Diphosphate + Lipoyl-AMP (R07770, EC 6.3.1.20). Catalysed by lipoate---protein ligase: halTADL_2347.
* (S)-2-Aminobutanoate <=> 2-Oxobutanoate. (S)-2-Aminobutanoate + 2-Oxoglutarate <=> 2-Oxobutanoate + L-Glutamate (R10991, EC 2.6.1.42). Catalysed by branched-chain amino acid aminotransferase: halTADL_0931, halTADL_1961.
* (R)-Lipoate <=> Enzyme N6-(lipoyl)lysine. ATP + (R)-Lipoate + [Lipoyl-carrier protein]-L-lysine <=> Protein N6-(lipoyl)lysine + AMP + Diphosphate (R11143, EC 6.3.1.20). Catalysed by lipoate---protein ligase: halTADL_2347.
* Isomaltose <=> D-Glucose. Isomaltose + H2O <=> alpha-D-Glucose + D-Glucose (R01718, EC 3.2.1.10). Catalysed by oligo-1,6-glucosidase: halTADL_2973.
* Oxamate <=> Oxalate. Oxamate + H2O <=> Oxalate + Ammonia (R11617, EC 3.5.1.126). Catalysed by oxamate amidohydrolase: halTADL_2652.
* (R)-Lipoate <=> Lipoylprotein. ATP + (R)-Lipoate + Glycine cleavage system H <=> Lipoylprotein + AMP + Diphosphate (R12433, EC 6.3.1.20). Catalysed by lipoate---protein ligase: halTADL_2347.
* Dihydrolipoate <=> Dihydrolipoyl-AMP. ATP + Dihydrolipoate <=> Dihydrolipoyl-AMP + Diphosphate (R12434). Catalysed by lipoate---protein ligase: halTADL_2347.

Other genes on the map:
* halTADL_1938: V/A-type H+-transporting ATPase subunit G/H [K02107]
* halTADL_1944: V/A-type H+-transporting ATPase subunit A [K02117; EC 7.1.2.2, 7.2.2.1]
* halTADL_1943: V/A-type H+-transporting ATPase subunit F [K02122]
* halTADL_1030: cytochrome c oxidase subunit 1 [K02274; EC 7.1.1.9]
* halTADL_2325: cytochrome c oxidase subunit 1 [K02274; EC 7.1.1.9]
* halTADL_3398: cytochrome c oxidase subunit 1 [K02274; EC 7.1.1.9]
* halTADL_1060: cytochrome c oxidase subunit 2 [K02275; EC 7.1.1.9]
* halTADL_3009: cytochrome c oxidase subunit 3 [K02276; EC 7.1.1.9]
* halTADL_0461: NADH dehydrogenase [K03885; EC 1.6.5.9]
* halTADL_0585: NADH dehydrogenase [K03885; EC 1.6.5.9]
* halTADL_0397: threonine dehydrogenase-like Zn-dependent dehydrogenase [K22969; EC 1.1.1.47]

This pathway is Metabolic pathways - Halohasta litchfieldiae.
KEGG pathway hae01100

Modules complete in this genome:
* Valine/isoleucine biosynthesis, pyruvate => valine / 2-oxobutanoate => isoleucine (M00019)
* Cysteine biosynthesis, serine => cysteine (M00021)
* Tryptophan biosynthesis, chorismate => tryptophan (M00023)
* C10-C20 isoprenoid biosynthesis, bacteria (M00364)
* C10-C20 isoprenoid biosynthesis, archaea (M00365)
* De novo purine biosynthesis, PRPP + glutamine => IMP (M00048)
* Adenine ribonucleotide biosynthesis, IMP => ADP,ATP (M00049)
* Pyrimidine ribonucleotide biosynthesis, UMP => UDP/UTP,CDP/CTP (M00052)
* beta-Oxidation, acyl-CoA synthesis (M00086)
* Succinate dehydrogenase, prokaryotes (M00149)
* Citrate cycle, first carbon oxidation, oxaloacetate => 2-oxoglutarate (M00010)
* Citrate cycle, second carbon oxidation, 2-oxoglutarate => oxaloacetate (M00011)
* Glycolysis, core module involving three-carbon compounds (M00002)
* PRPP biosynthesis, ribose-5P => PRPP (M00005)
* Citrate cycle (TCA cycle, Krebs cycle) (M00009)
* Proline biosynthesis, glutamate => proline (M00015)
* Threonine biosynthesis, aspartate => homoserine => threonine (M00018)
* F420 biosynthesis, archaea (M00378)
* Propanoyl-CoA metabolism, propanoyl-CoA => succinyl-CoA (M00741)
* Ornithine biosynthesis, mediated by LysW, glutamate => ornithine (M00763)
* Isoleucine biosynthesis, pyruvate => 2-oxobutanoate (M00535)
* Cytochrome c oxidase, prokaryotes (M00155)
* Galactonate degradation, De Ley-Doudoroff pathway, galactonate => glycerate-3P (M00552)
* Glycine cleavage system (M00621)
* Assimilatory nitrate reduction, nitrate => ammonia (M00531)
* Isoleucine biosynthesis, threonine => 2-oxobutanoate => isoleucine (M00570)
* V/A-type ATPase, prokaryotes (M00159)
* Leucine biosynthesis, 2-oxoisovalerate => 2-oxoisocaproate (M00432)
* CAM (Crassulacean acid metabolism), dark (M00168)
* Pyruvate oxidation, pyruvate => acetyl-CoA (M00307)
* Semi-phosphorylative Entner-Doudoroff pathway, gluconate => glycerate-3P (M00308)
* C5 isoprenoid biosynthesis, mevalonate pathway, archaea (M00849)
* Arginine biosynthesis, ornithine => arginine (M00844)
* Molybdenum cofactor biosynthesis, GTP => molybdenum cofactor (M00880)
* UDP-GlcNAc biosynthesis, prokaryotes, Fru-6P => UDP-GlcNAc (M00909)
* Pyridoxal phosphate biosynthesis, R5P + glyceraldehyde-3P + glutamine => pyridoxal-P (M00916)
* Thiamine salvage pathway, HMP/HET => TMP (M00899)
* Bacterioruberin biosynthesis, archaea, lycopene => bacterioruberin (M01041)
* CMP-Leg5Ac7Ac biosynthesis, UDP-BacNAc4NAc => CMP-Leg5Ac7Ac (M01011)

Related pathways:
* Glycolysis / Gluconeogenesis; Citrate cycle (TCA cycle); Pentose phosphate pathway; Pentose and glucuronate interconversions; Fructose and mannose metabolism; Galactose metabolism; Ascorbate and aldarate metabolism; Fatty acid biosynthesis; Fatty acid degradation; Steroid biosynthesis; Ubiquinone and other terpenoid-quinone biosynthesis; Oxidative phosphorylation; Arginine biosynthesis; Purine metabolism; Pyrimidine metabolism; Alanine, aspartate and glutamate metabolism; Glycine, serine and threonine metabolism; Monobactam biosynthesis; Cysteine and methionine metabolism; Valine, leucine and isoleucine degradation; Valine, leucine and isoleucine biosynthesis; Lysine biosynthesis; Lysine degradation; Arginine and proline metabolism; Carbapenem biosynthesis; Histidine metabolism; Tyrosine metabolism; Phenylalanine metabolism; Chlorocyclohexane and chlorobenzene degradation; Benzoate degradation; Tryptophan metabolism; Phenylalanine, tyrosine and tryptophan biosynthesis; Novobiocin biosynthesis; beta-Alanine metabolism; Phosphonate and phosphinate metabolism; Selenocompound metabolism; D-Amino acid metabolism; Glutathione metabolism; Starch and sucrose metabolism; Amino sugar and nucleotide sugar metabolism; Streptomycin biosynthesis; Exopolysaccharide biosynthesis; Glycerolipid metabolism; Inositol phosphate metabolism; Glycerophospholipid metabolism; alpha-Linolenic acid metabolism; Pyruvate metabolism; Xylene degradation; Chloroalkane and chloroalkene degradation; Glyoxylate and dicarboxylate metabolism; Propanoate metabolism; Butanoate metabolism; C5-Branched dibasic acid metabolism; One carbon pool by folate; Methane metabolism; Carbon fixation by Calvin cycle; Other carbon fixation pathways; Thiamine metabolism; Riboflavin metabolism; Vitamin B6 metabolism; Nicotinate and nicotinamide metabolism; Pantothenate and CoA biosynthesis; Biotin metabolism; Lipoic acid metabolism; Folate biosynthesis; Porphyrin metabolism; Terpenoid backbone biosynthesis; Carotenoid biosynthesis; Pinene, camphor and geraniol degradation; Sesquiterpenoid and triterpenoid biosynthesis; Nitrogen metabolism; Sulfur metabolism; Biosynthesis of various plant secondary metabolites
